Fatty acid metabolism - Costertonia aggregata
KEGG pathway cagg01212
Organism: Costertonia aggregata (Prokaryotes > Bacteria > Bacteroidota > Costertonia)
Genes are placed on KEGG's reference pathway by orthology. The organism may not use every step.
Class: Pathway map

Fatty acid biosynthesis, elongation (module M00083, complete in this genome)
1. Acetyl-[acyl-carrier protein] + Malonyl-[acyl-carrier protein] => Acetoacetyl-[acp]. Acetyl-[acyl-carrier protein] + Malonyl-[acyl-carrier protein] <=> Acetoacetyl-[acp] + CO2 + Acyl-carrier protein (R04355, EC 2.3.1.179, 2.3.1.41). Catalysed by 3-oxoacyl-[acyl-carrier-protein] synthase I: HYG79_16870; 3-oxoacyl-[acyl-carrier-protein] synthase II: fabF (HYG79_09040), HYG79_09670.
2. Acetoacetyl-[acp] => (3R)-3-Hydroxybutanoyl-[acyl-carrier protein]. (3R)-3-Hydroxybutanoyl-[acyl-carrier protein] + NADP+ <=> Acetoacetyl-[acp] + NADPH + H+ (R04533, EC 1.1.1.100). Catalysed by 3-oxoacyl-[acyl-carrier protein] reductase: HYG79_06370, HYG79_06580, HYG79_06735, HYG79_14790, HYG79_15775, fabG (HYG79_17415).
3. (3R)-3-Hydroxybutanoyl-[acyl-carrier protein] => But-2-enoyl-[acyl-carrier protein]. (3R)-3-Hydroxybutanoyl-[acyl-carrier protein] <=> But-2-enoyl-[acyl-carrier protein] + H2O (R04428, EC 4.2.1.59). Catalysed by 3-hydroxyacyl-[acyl-carrier-protein] dehydratase: HYG79_16875; UDP-3-O-[3-hydroxymyristoyl] N-acetylglucosamine deacetylase / 3-hydroxyacyl-[acyl-carrier-protein] dehydratase: HYG79_17440.
4. But-2-enoyl-[acyl-carrier protein] => Butyryl-[acp]. Butyryl-[acp] + NAD+ <=> But-2-enoyl-[acyl-carrier protein] + NADH + H+ (R04429, EC 1.3.1.9). Catalysed by enoyl-[acyl-carrier protein] reductase I: HYG79_00255; enoyl-[acyl-carrier protein] reductase II: HYG79_14010. Alternatively: Butyryl-[acp] + NADP+ <=> But-2-enoyl-[acyl-carrier protein] + NADPH + H+ (R04430, EC 1.3.1.10, 1.3.1.104). Catalysed by enoyl-[acyl-carrier protein] reductase I: HYG79_00255; enoyl-[acyl-carrier protein] reductase III: HYG79_16880.
5. Butyryl-[acp] + Malonyl-[acyl-carrier protein] => 3-Oxohexanoyl-[acp]. Butyryl-[acp] + Malonyl-[acyl-carrier protein] <=> 3-Oxohexanoyl-[acp] + CO2 + Acyl-carrier protein (R04952, EC 2.3.1.179, 2.3.1.41). Catalysed by 3-oxoacyl-[acyl-carrier-protein] synthase I: HYG79_16870; 3-oxoacyl-[acyl-carrier-protein] synthase II: fabF, HYG79_09670.
6. 3-Oxohexanoyl-[acp] => (3R)-3-Hydroxyhexanoyl-[acyl-carrier protein]. (3R)-3-Hydroxyhexanoyl-[acyl-carrier protein] + NADP+ <=> 3-Oxohexanoyl-[acp] + NADPH + H+ (R04953, EC 1.1.1.100). Catalysed by 3-oxoacyl-[acyl-carrier protein] reductase: HYG79_06370, HYG79_06580, HYG79_06735, HYG79_14790, HYG79_15775, fabG.
7. (3R)-3-Hydroxyhexanoyl-[acyl-carrier protein] => trans-Hex-2-enoyl-[acp]. (3R)-3-Hydroxyhexanoyl-[acyl-carrier protein] <=> trans-Hex-2-enoyl-[acp] + H2O (R04954, EC 4.2.1.59). Catalysed by 3-hydroxyacyl-[acyl-carrier-protein] dehydratase: HYG79_16875; UDP-3-O-[3-hydroxymyristoyl] N-acetylglucosamine deacetylase / 3-hydroxyacyl-[acyl-carrier-protein] dehydratase: HYG79_17440.
8. trans-Hex-2-enoyl-[acp] => Hexanoyl-[acp]. Hexanoyl-[acp] + NAD+ <=> trans-Hex-2-enoyl-[acp] + NADH + H+ (R04955, EC 1.3.1.9). Catalysed by enoyl-[acyl-carrier protein] reductase I: HYG79_00255; enoyl-[acyl-carrier protein] reductase II: HYG79_14010. Alternatively: Hexanoyl-[acp] + NADP+ <=> trans-Hex-2-enoyl-[acp] + NADPH + H+ (R04956, EC 1.3.1.10, 1.3.1.104). Catalysed by enoyl-[acyl-carrier protein] reductase I: HYG79_00255; enoyl-[acyl-carrier protein] reductase III: HYG79_16880.
9. Hexanoyl-[acp] + Malonyl-[acyl-carrier protein] => 3-Oxooctanoyl-[acp]. Hexanoyl-[acp] + Malonyl-[acyl-carrier protein] <=> 3-Oxooctanoyl-[acp] + CO2 + Acyl-carrier protein (R04957, EC 2.3.1.179, 2.3.1.41). Catalysed by 3-oxoacyl-[acyl-carrier-protein] synthase I: HYG79_16870; 3-oxoacyl-[acyl-carrier-protein] synthase II: fabF, HYG79_09670.
10. 3-Oxooctanoyl-[acp] => (3R)-3-Hydroxyoctanoyl-[acyl-carrier protein]. (3R)-3-Hydroxyoctanoyl-[acyl-carrier protein] + NADP+ <=> 3-Oxooctanoyl-[acp] + NADPH + H+ (R04536, EC 1.1.1.100). Catalysed by 3-oxoacyl-[acyl-carrier protein] reductase: HYG79_06370, HYG79_06580, HYG79_06735, HYG79_14790, HYG79_15775, fabG.
11. (3R)-3-Hydroxyoctanoyl-[acyl-carrier protein] => trans-Oct-2-enoyl-[acp]. (3R)-3-Hydroxyoctanoyl-[acyl-carrier protein] <=> trans-Oct-2-enoyl-[acp] + H2O (R04537, EC 4.2.1.59). Catalysed by 3-hydroxyacyl-[acyl-carrier-protein] dehydratase: HYG79_16875; UDP-3-O-[3-hydroxymyristoyl] N-acetylglucosamine deacetylase / 3-hydroxyacyl-[acyl-carrier-protein] dehydratase: HYG79_17440.
12. trans-Oct-2-enoyl-[acp] => Octanoyl-[acp]. Octanoyl-[acp] + NAD+ <=> trans-Oct-2-enoyl-[acp] + NADH + H+ (R04958, EC 1.3.1.9). Catalysed by enoyl-[acyl-carrier protein] reductase I: HYG79_00255; enoyl-[acyl-carrier protein] reductase II: HYG79_14010. Alternatively: Octanoyl-[acp] + NADP+ <=> trans-Oct-2-enoyl-[acp] + NADPH + H+ (R04959, EC 1.3.1.10, 1.3.1.104). Catalysed by enoyl-[acyl-carrier protein] reductase I: HYG79_00255; enoyl-[acyl-carrier protein] reductase III: HYG79_16880.
13. Octanoyl-[acp] + Malonyl-[acyl-carrier protein] => 3-Oxodecanoyl-[acp]. Octanoyl-[acp] + Malonyl-[acyl-carrier protein] <=> 3-Oxodecanoyl-[acp] + CO2 + Acyl-carrier protein (R04960, EC 2.3.1.179, 2.3.1.41). Catalysed by 3-oxoacyl-[acyl-carrier-protein] synthase I: HYG79_16870; 3-oxoacyl-[acyl-carrier-protein] synthase II: fabF, HYG79_09670.
14. 3-Oxodecanoyl-[acp] => (3R)-3-Hydroxydecanoyl-[acyl-carrier protein]. (3R)-3-Hydroxydecanoyl-[acyl-carrier protein] + NADP+ <=> 3-Oxodecanoyl-[acp] + NADPH (R04534, EC 1.1.1.100). Catalysed by 3-oxoacyl-[acyl-carrier protein] reductase: HYG79_06370, HYG79_06580, HYG79_06735, HYG79_14790, HYG79_15775, fabG.
15. (3R)-3-Hydroxydecanoyl-[acyl-carrier protein] => trans-Dec-2-enoyl-[acp]. (3R)-3-Hydroxydecanoyl-[acyl-carrier protein] <=> trans-Dec-2-enoyl-[acp] + H2O (R04535, EC 4.2.1.59). Catalysed by 3-hydroxyacyl-[acyl-carrier-protein] dehydratase: HYG79_16875; UDP-3-O-[3-hydroxymyristoyl] N-acetylglucosamine deacetylase / 3-hydroxyacyl-[acyl-carrier-protein] dehydratase: HYG79_17440.
16. trans-Dec-2-enoyl-[acp] => Decanoyl-[acp]. Decanoyl-[acp] + NAD+ <=> trans-Dec-2-enoyl-[acp] + NADH + H+ (R04961, EC 1.3.1.9). Catalysed by enoyl-[acyl-carrier protein] reductase I: HYG79_00255; enoyl-[acyl-carrier protein] reductase II: HYG79_14010. Alternatively: Decanoyl-[acp] + NADP+ <=> trans-Dec-2-enoyl-[acp] + NADPH + H+ (R04962, EC 1.3.1.10, 1.3.1.104). Catalysed by enoyl-[acyl-carrier protein] reductase I: HYG79_00255; enoyl-[acyl-carrier protein] reductase III: HYG79_16880.
17. Decanoyl-[acp] + Malonyl-[acyl-carrier protein] => 3-Oxododecanoyl-[acp]. Decanoyl-[acp] + Malonyl-[acyl-carrier protein] <=> 3-Oxododecanoyl-[acp] + CO2 + Acyl-carrier protein (R04963, EC 2.3.1.179, 2.3.1.41). Catalysed by 3-oxoacyl-[acyl-carrier-protein] synthase I: HYG79_16870; 3-oxoacyl-[acyl-carrier-protein] synthase II: fabF, HYG79_09670.
18. 3-Oxododecanoyl-[acp] => (3R)-3-Hydroxydodecanoyl-[acyl-carrier protein]. (3R)-3-Hydroxydodecanoyl-[acyl-carrier protein] + NADP+ <=> 3-Oxododecanoyl-[acp] + NADPH + H+ (R04964, EC 1.1.1.100). Catalysed by 3-oxoacyl-[acyl-carrier protein] reductase: HYG79_06370, HYG79_06580, HYG79_06735, HYG79_14790, HYG79_15775, fabG.
19. (3R)-3-Hydroxydodecanoyl-[acyl-carrier protein] => trans-Dodec-2-enoyl-[acp]. (3R)-3-Hydroxydodecanoyl-[acyl-carrier protein] <=> trans-Dodec-2-enoyl-[acp] + H2O (R04965, EC 4.2.1.59). Catalysed by 3-hydroxyacyl-[acyl-carrier-protein] dehydratase: HYG79_16875; UDP-3-O-[3-hydroxymyristoyl] N-acetylglucosamine deacetylase / 3-hydroxyacyl-[acyl-carrier-protein] dehydratase: HYG79_17440.
20. trans-Dodec-2-enoyl-[acp] => Dodecanoyl-[acyl-carrier protein]. Dodecanoyl-[acyl-carrier protein] + NAD+ <=> trans-Dodec-2-enoyl-[acp] + NADH + H+ (R04724, EC 1.3.1.9). Catalysed by enoyl-[acyl-carrier protein] reductase I: HYG79_00255; enoyl-[acyl-carrier protein] reductase II: HYG79_14010. Alternatively: Dodecanoyl-[acyl-carrier protein] + NADP+ <=> trans-Dodec-2-enoyl-[acp] + NADPH + H+ (R04725, EC 1.3.1.10, 1.3.1.104). Catalysed by enoyl-[acyl-carrier protein] reductase I: HYG79_00255; enoyl-[acyl-carrier protein] reductase III: HYG79_16880.
21. Dodecanoyl-[acyl-carrier protein] + Malonyl-[acyl-carrier protein] => 3-Oxotetradecanoyl-[acp]. Dodecanoyl-[acyl-carrier protein] + Malonyl-[acyl-carrier protein] <=> 3-Oxotetradecanoyl-[acp] + CO2 + Acyl-carrier protein (R04726, EC 2.3.1.179, 2.3.1.41). Catalysed by 3-oxoacyl-[acyl-carrier-protein] synthase I: HYG79_16870; 3-oxoacyl-[acyl-carrier-protein] synthase II: fabF, HYG79_09670.
22. 3-Oxotetradecanoyl-[acp] => (3R)-3-Hydroxytetradecanoyl-[acyl-carrier protein]. (3R)-3-Hydroxytetradecanoyl-[acyl-carrier protein] + NADP+ <=> 3-Oxotetradecanoyl-[acp] + NADPH + H+ (R04566, EC 1.1.1.100). Catalysed by 3-oxoacyl-[acyl-carrier protein] reductase: HYG79_06370, HYG79_06580, HYG79_06735, HYG79_14790, HYG79_15775, fabG.
23. (3R)-3-Hydroxytetradecanoyl-[acyl-carrier protein] => trans-Tetradec-2-enoyl-[acp]. (3R)-3-Hydroxytetradecanoyl-[acyl-carrier protein] <=> trans-Tetradec-2-enoyl-[acp] + H2O (R04568, EC 4.2.1.59). Catalysed by 3-hydroxyacyl-[acyl-carrier-protein] dehydratase: HYG79_16875; UDP-3-O-[3-hydroxymyristoyl] N-acetylglucosamine deacetylase / 3-hydroxyacyl-[acyl-carrier-protein] dehydratase: HYG79_17440.
24. trans-Tetradec-2-enoyl-[acp] => Tetradecanoyl-[acp]. Tetradecanoyl-[acp] + NAD+ <=> trans-Tetradec-2-enoyl-[acp] + NADH + H+ (R04966, EC 1.3.1.9). Catalysed by enoyl-[acyl-carrier protein] reductase I: HYG79_00255; enoyl-[acyl-carrier protein] reductase II: HYG79_14010. Alternatively: Tetradecanoyl-[acp] + NADP+ <=> trans-Tetradec-2-enoyl-[acp] + NADPH + H+ (R04967, EC 1.3.1.10, 1.3.1.104). Catalysed by enoyl-[acyl-carrier protein] reductase I: HYG79_00255; enoyl-[acyl-carrier protein] reductase III: HYG79_16880.
25. Tetradecanoyl-[acp] + Malonyl-[acyl-carrier protein] => 3-Oxohexadecanoyl-[acp]. Tetradecanoyl-[acp] + Malonyl-[acyl-carrier protein] <=> 3-Oxohexadecanoyl-[acp] + CO2 + Acyl-carrier protein (R04968, EC 2.3.1.179, 2.3.1.41). Catalysed by 3-oxoacyl-[acyl-carrier-protein] synthase I: HYG79_16870; 3-oxoacyl-[acyl-carrier-protein] synthase II: fabF, HYG79_09670.
26. 3-Oxohexadecanoyl-[acp] => (3R)-3-Hydroxypalmitoyl-[acyl-carrier protein]. (3R)-3-Hydroxypalmitoyl-[acyl-carrier protein] + NADP+ <=> 3-Oxohexadecanoyl-[acp] + NADPH + H+ (R04543, EC 1.1.1.100). Catalysed by 3-oxoacyl-[acyl-carrier protein] reductase: HYG79_06370, HYG79_06580, HYG79_06735, HYG79_14790, HYG79_15775, fabG.
27. (3R)-3-Hydroxypalmitoyl-[acyl-carrier protein] => trans-Hexadec-2-enoyl-[acp]. (3R)-3-Hydroxypalmitoyl-[acyl-carrier protein] <=> trans-Hexadec-2-enoyl-[acp] + H2O (R04544, EC 4.2.1.59). Catalysed by 3-hydroxyacyl-[acyl-carrier-protein] dehydratase: HYG79_16875; UDP-3-O-[3-hydroxymyristoyl] N-acetylglucosamine deacetylase / 3-hydroxyacyl-[acyl-carrier-protein] dehydratase: HYG79_17440.
28. trans-Hexadec-2-enoyl-[acp] => Hexadecanoyl-[acp]. Hexadecanoyl-[acp] + NAD+ <=> trans-Hexadec-2-enoyl-[acp] + NADH + H+ (R04969, EC 1.3.1.9). Catalysed by enoyl-[acyl-carrier protein] reductase I: HYG79_00255; enoyl-[acyl-carrier protein] reductase II: HYG79_14010. Alternatively: Hexadecanoyl-[acp] + NADP+ <=> trans-Hexadec-2-enoyl-[acp] + NADPH + H+ (R04970, EC 1.3.1.10, 1.3.1.104). Catalysed by enoyl-[acyl-carrier protein] reductase I: HYG79_00255; enoyl-[acyl-carrier protein] reductase III: HYG79_16880.

Fatty acid biosynthesis, initiation (module M00082, complete in this genome)
1. Acetyl-CoA => Malonyl-CoA. ATP + Acetyl-CoA + HCO3- <=> ADP + Orthophosphate + Malonyl-CoA (R00742, EC 6.4.1.2). Catalysed by acetyl-CoA carboxylase, biotin carboxylase subunit: HYG79_06435, accC (HYG79_08755); acetyl-CoA carboxylase carboxyl transferase subunit alpha: HYG79_01905; acetyl-CoA carboxylase carboxyl transferase subunit beta: HYG79_03020; acetyl-CoA carboxylase biotin carboxyl carrier protein: accB (HYG79_08750).
2. Malonyl-CoA => Malonyl-[acyl-carrier protein]. Malonyl-CoA + Acyl-carrier protein <=> CoA + Malonyl-[acyl-carrier protein] (R01626, EC 2.3.1.39). Catalysed by [acyl-carrier-protein] S-malonyltransferase: fabD (HYG79_03875).
3. From the substrate of step 1: Acetyl-CoA => Acetyl-[acyl-carrier protein]. Reaction R01624. No gene is listed for this step.
4. Acetyl-[acyl-carrier protein] + Malonyl-[acyl-carrier protein] => Acetoacetyl-[acp]. Reaction R04355 (HYG79_16870, fabF, HYG79_09670), as in step 1 of module M00083.
Alternative to steps 3-4: Acetyl-CoA + Malonyl-[acyl-carrier protein] => Acetoacetyl-[acp]. Acetyl-CoA + Malonyl-[acyl-carrier protein] <=> Acetoacetyl-[acp] + CoA + CO2 (R10707, EC 2.3.1.180). Catalysed by 3-oxoacyl-[acyl-carrier-protein] synthase III: HYG79_02175, HYG79_08745, HYG79_11755.

beta-Oxidation (module M00087, partly present)
1. Palmitoyl-CoA => trans-Hexadec-2-enoyl-CoA. Palmitoyl-CoA + FAD <=> trans-Hexadec-2-enoyl-CoA + FADH2 (R01279, EC 1.3.3.6). Catalysed by acyl-CoA oxidase: HYG79_04070.
2. trans-Hexadec-2-enoyl-CoA <=> (S)-3-Hydroxyhexadecanoyl-CoA. Reaction R04738. No gene is listed for this step.
3. (S)-3-Hydroxyhexadecanoyl-CoA <=> 3-Oxopalmitoyl-CoA. (S)-3-Hydroxyhexadecanoyl-CoA + NAD+ <=> 3-Oxopalmitoyl-CoA + NADH + H+ (R04737, EC 1.1.1.35). Catalysed by 3-hydroxyacyl-CoA dehydrogenase: HYG79_00850.
4. 3-Oxopalmitoyl-CoA <=> Tetradecanoyl-CoA + Acetyl-CoA. Tetradecanoyl-CoA + Acetyl-CoA <=> CoA + 3-Oxopalmitoyl-CoA (R03991, EC 2.3.1.16). Catalysed by acetyl-CoA acyltransferase: HYG79_00855.
5. Tetradecanoyl-CoA => trans-Tetradec-2-enoyl-CoA. Tetradecanoyl-CoA + FAD <=> trans-Tetradec-2-enoyl-CoA + FADH2 (R03990, EC 1.3.3.6). Catalysed by acyl-CoA oxidase: HYG79_04070.
6. trans-Tetradec-2-enoyl-CoA <=> (S)-3-Hydroxytetradecanoyl-CoA. Reaction R04740. No gene is listed for this step.
7. (S)-3-Hydroxytetradecanoyl-CoA <=> 3-Oxotetradecanoyl-CoA. (S)-3-Hydroxytetradecanoyl-CoA + NAD+ <=> 3-Oxotetradecanoyl-CoA + NADH (R04739, EC 1.1.1.35). Catalysed by 3-hydroxyacyl-CoA dehydrogenase: HYG79_00850.
8. 3-Oxotetradecanoyl-CoA <=> Lauroyl-CoA + Acetyl-CoA. Lauroyl-CoA + Acetyl-CoA <=> CoA + 3-Oxotetradecanoyl-CoA (R03858, EC 2.3.1.16). Catalysed by acetyl-CoA acyltransferase: HYG79_00855.
9. Lauroyl-CoA => 2-trans-Dodecenoyl-CoA. Lauroyl-CoA + FAD <=> 2-trans-Dodecenoyl-CoA + FADH2 (R03857, EC 1.3.3.6). Catalysed by acyl-CoA oxidase: HYG79_04070.
10. 2-trans-Dodecenoyl-CoA <=> (S)-3-Hydroxydodecanoyl-CoA. Reaction R04170. No gene is listed for this step.
11. (S)-3-Hydroxydodecanoyl-CoA <=> 3-Oxododecanoyl-CoA. (S)-3-Hydroxydodecanoyl-CoA + NAD+ <=> 3-Oxododecanoyl-CoA + NADH + H+ (R04741, EC 1.1.1.35). Catalysed by 3-hydroxyacyl-CoA dehydrogenase: HYG79_00850.
12. 3-Oxododecanoyl-CoA <=> Decanoyl-CoA + Acetyl-CoA. Decanoyl-CoA + Acetyl-CoA <=> CoA + 3-Oxododecanoyl-CoA (R04742, EC 2.3.1.16). Catalysed by acetyl-CoA acyltransferase: HYG79_00855.
13. Decanoyl-CoA => trans-Dec-2-enoyl-CoA. Decanoyl-CoA + FAD <=> trans-Dec-2-enoyl-CoA + FADH2 (R04754, EC 1.3.3.6). Catalysed by acyl-CoA oxidase: HYG79_04070.
14. trans-Dec-2-enoyl-CoA <=> (S)-Hydroxydecanoyl-CoA. Reaction R04744. No gene is listed for this step.
15. (S)-Hydroxydecanoyl-CoA <=> 3-Oxodecanoyl-CoA. (S)-Hydroxydecanoyl-CoA + NAD+ <=> 3-Oxodecanoyl-CoA + NADH + H+ (R04743, EC 1.1.1.35). Catalysed by 3-hydroxyacyl-CoA dehydrogenase: HYG79_00850.
16. 3-Oxodecanoyl-CoA <=> Octanoyl-CoA + Acetyl-CoA. Octanoyl-CoA + Acetyl-CoA <=> CoA + 3-Oxodecanoyl-CoA (R03778, EC 2.3.1.16). Catalysed by acetyl-CoA acyltransferase: HYG79_00855.
17. Octanoyl-CoA => trans-Oct-2-enoyl-CoA. Octanoyl-CoA + FAD <=> trans-Oct-2-enoyl-CoA + FADH2 (R03777, EC 1.3.3.6). Catalysed by acyl-CoA oxidase: HYG79_04070.
18. trans-Oct-2-enoyl-CoA <=> (S)-3-Hydroxyoctanoyl-CoA. Reaction R04746. No gene is listed for this step.
19. (S)-3-Hydroxyoctanoyl-CoA <=> 3-Oxooctanoyl-CoA. (S)-3-Hydroxyoctanoyl-CoA + NAD+ <=> 3-Oxooctanoyl-CoA + NADH + H+ (R04745, EC 1.1.1.35). Catalysed by 3-hydroxyacyl-CoA dehydrogenase: HYG79_00850.
20. 3-Oxooctanoyl-CoA <=> Hexanoyl-CoA + Acetyl-CoA. Hexanoyl-CoA + Acetyl-CoA <=> CoA + 3-Oxooctanoyl-CoA (R04747, EC 2.3.1.16). Catalysed by acetyl-CoA acyltransferase: HYG79_00855.
21. Hexanoyl-CoA => trans-Hex-2-enoyl-CoA. Hexanoyl-CoA + FAD <=> trans-Hex-2-enoyl-CoA + FADH2 (R04751, EC 1.3.3.6). Catalysed by acyl-CoA oxidase: HYG79_04070.
22. trans-Hex-2-enoyl-CoA <=> (S)-Hydroxyhexanoyl-CoA. Reaction R04749. No gene is listed for this step.
23. (S)-Hydroxyhexanoyl-CoA <=> 3-Oxohexanoyl-CoA. (S)-Hydroxyhexanoyl-CoA + NAD+ <=> 3-Oxohexanoyl-CoA + NADH + H+ (R04748, EC 1.1.1.35). Catalysed by 3-hydroxyacyl-CoA dehydrogenase: HYG79_00850.
24. 3-Oxohexanoyl-CoA <=> Butanoyl-CoA + Acetyl-CoA. Acetyl-CoA + Butanoyl-CoA <=> CoA + 3-Oxohexanoyl-CoA (R01177, EC 2.3.1.16, 2.3.1.9). Catalysed by acetyl-CoA C-acetyltransferase: HYG79_15240; acetyl-CoA acyltransferase: HYG79_00855.
25. Butanoyl-CoA <=> Crotonoyl-CoA. Butanoyl-CoA + FAD <=> FADH2 + Crotonoyl-CoA (R01175, EC 1.3.3.6). Catalysed by acyl-CoA oxidase: HYG79_04070.
26. Crotonoyl-CoA <=> (S)-3-Hydroxybutanoyl-CoA. Reaction R03026. No gene is listed for this step.
27. (S)-3-Hydroxybutanoyl-CoA <=> Acetoacetyl-CoA. (S)-3-Hydroxybutanoyl-CoA + NAD+ <=> Acetoacetyl-CoA + NADH + H+ (R01975, EC 1.1.1.35). Catalysed by 3-hydroxyacyl-CoA dehydrogenase: HYG79_00850.
28. Acetoacetyl-CoA <=> Acetyl-CoA. 2 Acetyl-CoA <=> CoA + Acetoacetyl-CoA (R00238, EC 2.3.1.16, 2.3.1.9). Catalysed by acetyl-CoA C-acetyltransferase: HYG79_15240; acetyl-CoA acyltransferase: HYG79_00855.

Further reactions
(6Z,9Z,12Z,15Z,18Z,21Z)-Tetracosahexaenoyl-CoA => (2E,6Z,9Z,12Z,15Z,18Z,21Z)-Tetracosaheptaenoyl-CoA. (6Z,9Z,12Z,15Z,18Z,21Z)-Tetracosahexaenoyl-CoA + Oxygen <=> (2E,6Z,9Z,12Z,15Z,18Z,21Z)-Tetracosaheptaenoyl-CoA + Hydrogen peroxide (R07934, EC 1.3.3.6). Catalysed by acyl-CoA oxidase: HYG79_04070.
(6Z,9Z,12Z,15Z,18Z)-Tetracosapentaenoyl-CoA => (2E,6Z,9Z,12Z,15Z,18Z)-Tetracosahexaenoyl-CoA. (6Z,9Z,12Z,15Z,18Z)-Tetracosapentaenoyl-CoA + Oxygen <=> (2E,6Z,9Z,12Z,15Z,18Z)-Tetracosahexaenoyl-CoA + Hydrogen peroxide (R07950, EC 1.3.3.6). Catalysed by acyl-CoA oxidase: HYG79_04070.
Hexadecanoic acid => Palmitoyl-CoA. ATP + Hexadecanoic acid + CoA <=> AMP + Palmitoyl-CoA + Diphosphate (R01280, EC 6.2.1.3). Catalysed by long-chain-fatty-acid---CoA ligase: HYG79_00840.
Hexadecanoyl-[acp] => 3-Oxostearoyl-[acp]. Hexadecanoyl-[acp] + Malonyl-[acyl-carrier protein] <=> 3-Oxostearoyl-[acp] + Acyl-carrier protein + CO2 (R07762, EC 2.3.1.179, 2.3.1.41). Catalysed by 3-oxoacyl-[acyl-carrier-protein] synthase I: HYG79_16870; 3-oxoacyl-[acyl-carrier-protein] synthase II: fabF, HYG79_09670.
3-Oxostearoyl-[acp] => (3R)-3-Hydroxyoctadecanoyl-[acyl-carrier protein]. 3-Oxostearoyl-[acp] + NADPH + H+ <=> (3R)-3-Hydroxyoctadecanoyl-[acyl-carrier protein] + NADP+ (R07763, EC 1.1.1.100). Catalysed by 3-oxoacyl-[acyl-carrier protein] reductase: HYG79_06370, HYG79_06580, HYG79_06735, HYG79_14790, HYG79_15775, fabG.
(3R)-3-Hydroxyoctadecanoyl-[acyl-carrier protein] => (2E)-Octadecenoyl-[acp]. (3R)-3-Hydroxyoctadecanoyl-[acyl-carrier protein] <=> (2E)-Octadecenoyl-[acp] + H2O (R07764, EC 2.3.1.-, 4.2.1.-). Catalysed by 3-hydroxyacyl-[acyl-carrier-protein] dehydratase: HYG79_16875.
(2E)-Octadecenoyl-[acp] => Octadecanoyl-[acyl-carrier protein]. (2E)-Octadecenoyl-[acp] + NADH + H+ <=> Octadecanoyl-[acyl-carrier protein] + NAD+ (R07765, EC 1.3.1.9). Catalysed by enoyl-[acyl-carrier protein] reductase I: HYG79_00255; enoyl-[acyl-carrier protein] reductase II: HYG79_14010.
Links Octadecanoyl-[acyl-carrier protein] and Oleoyl-[acyl-carrier protein]. Octadecanoyl-[acyl-carrier protein] + 2 Reduced ferredoxin + Oxygen + 2 H+ <=> Oleoyl-[acyl-carrier protein] + 2 Oxidized ferredoxin + 2 H2O (R03370, EC 1.14.19.2). Catalysed by acyl-[acyl-carrier protein] desaturase: HYG79_09225.

Modules complete in this genome
beta-Oxidation, acyl-CoA synthesis (M00086)
Fatty acid biosynthesis, initiation (M00082)
Fatty acid biosynthesis, elongation (M00083)

Related pathways
Citrate cycle (TCA cycle)
